One subsystem of Path2Models BMID000000141509, a genome-scale metabolic model of Clostridium thermocellum (strain ATCC 27405 / DSM 1237): 1 reaction and 9 genes.
The model assigns no subsystems; reactions are grouped by the KEGG pathway of their KEGG reaction, so a group may be only a fragment of its pathway. Arrows are two-way because the pipeline did not curate directions.

- 2,4-Diamino-6-nitrotoluene <-> 2,4-Diamino-6-hydroxylaminotoluene in the intracellular. R08034 (EC 1.12.7.2, 1.12.99.6, 1.2.7.1, 1.2.7.4, 1.2.99.2, 2.1.1.245), encoded by CTHE_RS12460 [Cthe_2390] or CTHE_RS12465 [Cthe_2391] or porA [Cthe_2392] or CTHE_RS12475 [Cthe_2393] or CTHE_RS14565 [Cthe_2794] or CTHE_RS14570 [Cthe_2795] or CTHE_RS14575 [Cthe_2796] or CTHE_RS01035 [Cthe_0199] or cooS [Cthe_2801]. KEGG R08034.

Subsystem: Nitrotoluene degradation